One subsystem of AGORA2 Leptotrichia hofstadii F0254, a genome-scale metabolic model of Leptotrichia hofstadii F0254, version 2.01: 23 reactions and 12 genes.
Reactions are grouped by the subsystem they have in other AGORA2 strains.

1. adenosylcobyric acid synthase (glutamine-hydrolysing), EC 6.3.5.10
   Adenosyl cobyrinate diamide + 4 ATP + 4 L-glutamine + 4 H2O → adenosyl-cobyric acid + 4 ADP + 4 L-glutamate + 4 H+ + 4 phosphate  (cytoplasm)
   Genes: GCWU000323_RS08490

2. Cobinamide adenyltransferase, EC 2.5.1.17
   ATP + Cobinamide + H+ ⇌ Adenosyl cobinamide + triphosphate(5-)  (cytoplasm)

3. Adenosyl cobinamide kinase, EC 2.7.1.156
   Adenosyl cobinamide + ATP → Adenosyl cobinamide phosphate + ADP + H+  (cytoplasm)
   Genes: GCWU000323_RS11075

4. Adenosyl cobinamide phosphate guanyltransferase, EC 2.7.1.156
   Adenosyl cobinamide phosphate + GTP + H+ → Adenosine-GDP-cobinamide + Diphosphate  (cytoplasm)
   Genes: GCWU000323_RS11075

5. Adenosylcobalamin 5-phosphate synthase, EC 3.1.3.73
   Adenosine-GDP-cobinamide + N1-(alpha-D-ribosyl)-5,6-dimethylbenzimidazole → Adenosylcobalamin + GMP + H+  (cytoplasm)

6. Adenosyl cobinamide kinase (GTP), EC 2.7.1.156
   Adenosyl cobinamide + GTP → Adenosyl cobinamide phosphate + GDP + H+  (cytoplasm)
   Genes: GCWU000323_RS11075

7. precorrin-6Y C5,15-methyltransferase (decarboxylating), EC 2.1.1.132
   2 S-Adenosyl-L-methionine + cobalt-dihydro-precorrin 6 → 2 S-Adenosyl-L-homocysteine + CO2 + cobalt-precorrin 8 + H+  (cytoplasm)
   Genes: GCWU000323_RS07870

8. S adenosyl L methionine precorrin 1 C methyltransferase
   S-Adenosyl-L-methionine + Precorrin 1 ⇌ S-Adenosyl-L-homocysteine + dihydrosirohydrochlorin  (cytoplasm)
   Genes: GCWU000323_RS08535

9. S adenosyl L methionine uroporphyrinogen III C methyltransferase
   S-Adenosyl-L-methionine + Uroporphyrinogen III ⇌ S-Adenosyl-L-homocysteine + H+ + Precorrin 1  (cytoplasm)
   Genes: GCWU000323_RS08535

10. precorrin-2 C20-methyltransferase, EC 2.1.1.130
   S-Adenosyl-L-methionine + dihydrosirohydrochlorin → S-Adenosyl-L-homocysteine + H+ + Precorrin 3 A  (cytoplasm)
   Genes: GCWU000323_RS08190

11. precorrin-8X methylmutase, EC 5.4.1.2
   cobalt-precorrin 8 ⇌ Cobyrinate  (cytoplasm)
   Genes: GCWU000323_RS08210

12. Oxygen Independent coproporphyrinogen-III oxidase, EC 1.3.99.22
   2 S-Adenosyl-L-methionine + Coproporphyrinogen III → 2 CO2 + 2 5-Deoxyadenosine + 2 L-methionine + Protoporphyrinogen IX  (cytoplasm)

13. precorrin-3B C17-methyltransferase, EC 2.1.1.131
   S-Adenosyl-L-methionine + Precorrin 3B → S-Adenosyl-L-homocysteine + 3 H+ + Precorrin 4  (cytoplasm)
   Genes: GCWU000323_RS07910

14. precorrin-4 C11-methyltransferase, EC 2.1.1.133
   S-Adenosyl-L-methionine + Precorrin 4 → S-Adenosyl-L-homocysteine + H+ + Precorrin 5  (cytoplasm)
   Genes: GCWU000323_RS08160

15. precorrin-6Y C5,15-methyltransferase (decarboxylating), EC 2.1.1.132
   2 S-Adenosyl-L-methionine + Precorrin 6B → 2 S-Adenosyl-L-homocysteine + CO2 + 2 H+ + Precorrin 8  (cytoplasm)
   Genes: GCWU000323_RS07870

16. precorrin-8X methylmutase, EC 5.4.1.2
   H+ + Precorrin 8 → Hydrogenobyrinate  (cytoplasm)
   Genes: GCWU000323_RS08210

17. alpha-ribazole 5-phosphate phosphatase, EC 3.1.3.-
   N1-(5-Phospho-alpha-D-ribosyl)-5,6-dimethylbenzimidazole + H2O → phosphate + N1-(alpha-D-ribosyl)-5,6-dimethylbenzimidazole  (cytoplasm)
   Genes: GCWU000323_RS12650 or GCWU000323_RS10600

18. sirohydrochlorin cobaltochelatase, irreversible, EC 4.99.1.3
   Co2+ + sirohydrochlorin → cobalt-precorrin 2 + H+  (cytoplasm)
   Genes: GCWU000323_RS08300

19. precorrin-2 C20-methyltransferase, EC 2.1.1.130
   S-Adenosyl-L-methionine + cobalt-precorrin 2 → S-Adenosyl-L-homocysteine + cobalt-precorrin 3 + H+  (cytoplasm)
   Genes: GCWU000323_RS08190

20. precorrin-3B C17-methyltransferase, EC 2.1.1.131
   S-Adenosyl-L-methionine + cobalt-precorrin 3 → S-Adenosyl-L-homocysteine + cobalt-precorrin 4  (cytoplasm)
   Genes: GCWU000323_RS07910

21. precorrin-4 C11-methyltransferase, EC 2.1.1.133
   S-Adenosyl-L-methionine + cobalt-precorrin 4 → S-Adenosyl-L-homocysteine + cobalt-precorrin 5 + H+  (cytoplasm)
   Genes: GCWU000323_RS08160

22. sirohydrochlorin ferrochelatase, EC 2.1.1.107, 1.3.1.76, 4.99.1.4
   Fe2+ + sirohydrochlorin → 3 H+ + Siroheme  (cytoplasm)
   Genes: GCWU000323_RS08300

23. threonine-phosphate decarboxylase, EC 4.1.1.81
   H+ + L-Threonine O-3-phosphate → D-1-Aminopropan-2-ol O-phosphate + CO2  (cytoplasm)
   Genes: GCWU000323_RS08500

Genes: GCWU000323_RS11075, GCWU000323_RS08490, GCWU000323_RS08190, GCWU000323_RS07910, GCWU000323_RS08160, GCWU000323_RS07870, GCWU000323_RS08210, GCWU000323_RS08535, GCWU000323_RS12650, GCWU000323_RS10600, GCWU000323_RS08300, GCWU000323_RS08500

Subsystem: Vitamin B12 metabolism